Cardiolipin Biosynthesis CL(i-13:0/18:0/i-20:0/23:0) (SMP0320513)

Organism: Mus musculus
Category: Metabolite Pathway / Metabolic

Summary
Cardiolipin (CL) is an important component of the inner mitochondrial membrane where it constitutes about 20% of the total lipid composition. It is essential for the optimal function of numerous enzymes that are involved in mitochondrial energy metabolism (Wikipedia). Cardiolipin biosynthesis occurs mainly in the mitochondria, but there also exists an alternative synthesis route for CDP-diacylglycerol that takes place in the endoplasmic reticulum. This second route may supplement this pathway. All membrane-localized enzymes are coloured dark green in the image. First, dihydroxyacetone phosphate (or glycerone phosphate) from glycolysis is used by the cytosolic enzyme glycerol-3-phosphate dehydrogenase [NAD(+)] to synthesize sn-glycerol 3-phosphate. Second, the mitochondrial outer membrane enzyme glycerol-3-phosphate acyltransferase esterifies an acyl-group to the sn-1 position of sn-glycerol 3-phosphate to form 1-acyl-sn-glycerol 3-phosphate (lysophosphatidic acid or LPA). Third, the enzyme 1-acyl-sn-glycerol-3-phosphate acyltransferase converts LPA into phosphatidic acid (PA or 1,2-diacyl-sn-glycerol 3-phosphate) by esterifying an acyl-group to the sn-2 position of the glycerol backbone. PA is then transferred to the inner mitochondrial membrane to continue cardiolipin synthesis. Fourth, magnesium-dependent phosphatidate cytidylyltransferase catalyzes the conversion of PA into CDP-diacylglycerol. Fifth, CDP-diacylglycerol--glycerol-3-phosphate 3-phosphatidyltransferase synthesizes phosphatidylglycerophosphate (PGP). Sixth, phosphatidylglycerophosphatase and protein-tyrosine phosphatase dephosphorylates PGP to form phosphatidylglycerol (PG). Last, cardiolipin synthase catalyzes the synthesis of cardiolipin by transferring a phosphatidyl group from a second CDP-diacylglycerol to PG. It requires a divalent metal cation cofactor.

Reactions among these elements
1. Dihydroxyacetone phosphate + NADH => Glycerol 3-phosphate + NAD; catalysed by Glycerol-3-phosphate dehydrogenase [NAD(+)], cytoplasmic (Gpd1)
2. Isotridecanoyl-CoA + Glycerol 3-phosphate => Coenzyme A + LysoPA(i-13:0/0:0); catalysed by Glycerol-3-phosphate acyltransferase

Proteins
Glycerol-3-phosphate dehydrogenase [NAD(+)], cytoplasmic (Gpd1, P13707); Glycerol-3-phosphate dehydrogenase [NAD(+)], cytoplasmic (Gpd1, Q5DTS5); 1-Acyl-sn-glycerol-3-phosphate acyltransferase epsilon (Agpat5, Q9D1E8); 1-acyl-sn-glycerol-3-phosphate acyltransferase epsilon (Agpat5, Q8CGN6); Phosphatidate cytidylyltransferase 2 (Cds2, Q99L43); Phosphatidate cytidylyltransferase 2 (Cds2, Q6NSU1); CDP-diacylglycerol--glycerol-3-phosphate 3-phosphatidyltransferase, mitochondrial (Pgs1, Q8BHF7); CDP-diacylglycerol--glycerol-3-phosphate 3-phosphatidyltransferase, mitochondrial (Pgs1, Q8R4R7); Phosphatidylglycerophosphatase and protein-tyrosine phosphatase 1 (Ptpmt1, Q66GT5); Phosphatidylglycerophosphatase and protein-tyrosine phosphatase 1 (Ptpmt1, Q9D622); Glycerol-3-phosphate acyltransferase; Cardiolipin synthase

Genes in the diagram
Gpam, Crls1

Metabolites
Coenzyme A; Cytidine monophosphate; Cytidine triphosphate; Dihydroxyacetone phosphate; Glycerol 3-phosphate; Hydrogen Ion; Isotridecanoyl-CoA; LysoPA(i-13:0/0:0); NAD; NADH; PG(16:0/16:0); Phosphate; Pyrophosphate; Stearoyl-CoA; Water

References
PMID 3027100, PMID 3755721, PMID 3015943, PMID 1721057, PMID 16682971, PMID 16141072